AGORA2 Bacillus cereus VDM053: Flavonoid, isoflavonoid, and polyphenol metabolism
Organism: Bacillus cereus VDM053
40 reactions and 29 genes.

reaction | equation | compartment | EC | gene rule | PMID
S-Adenosyl-L-methionine:Anhalonidine O-methyltransferase | Anhalonidine + S-Adenosyl-L-methionine <-> S-Adenosyl-L-homocysteine + Anhalonine + H+ | cytosol | - | WP_000428762.1 or IKQ_RS07280 | -
S-adenosyl-L-methionine:aklanonate O-methyltransferase | Aklanonic acid + S-Adenosyl-L-methionine <-> S-Adenosyl-L-homocysteine + Aklanonic acid methyl ester | cytosol | - | WP_000428762.1 or IKQ_RS07280 | -
S-Adenosyl-L-methionine:zymosterol C-methyltransferase | S-Adenosyl-L-methionine + zymosterol <-> S-Adenosyl-L-homocysteine + Fecosterol + H+ | cytosol | - | IKQ_RS12080 or WP_016129294.1 | -
S-Adenosyl-L-methionine: Cycloartenol Methyltransferase | S-Adenosyl-L-methionine + Cycloartenol <-> 24-Methylenecycloartanol + S-Adenosyl-L-homocysteine + H+ | cytosol | - | IKQ_RS12080 or WP_016129294.1 | -
S-Adenosyl-L-methionine:D-cathine N-methyltransferase | S-Adenosyl-L-methionine + Cathine <-> S-Adenosyl-L-homocysteine + H+ + (+)-Pseudoephedrine | cytosol | - | WP_000428762.1 or IKQ_RS07280 | -
S-adenosyl-L-methionine:4-demethylpremithramycinone O-methyltransferase | 4-Demethylpremithramycinone + S-Adenosyl-L-methionine <-> S-Adenosyl-L-homocysteine + H+ + Premithramycinone | cytosol | - | IKQ_RS07280 or WP_000428762.1 | -
S-adenosyl-L-methionine:demethylspheroidene O-methyltransferase | S-Adenosyl-L-methionine + Hydroxyspirilloxanthin <-> S-Adenosyl-L-homocysteine + H+ + Spirilloxanthin | cytosol | - | IKQ_RS07280 or WP_000428762.1 | -
S-adenosyl-L-methionine:demethylspheroidene O-methyltransferase | 3,4-Dehydrorhodopin + S-Adenosyl-L-methionine <-> S-Adenosyl-L-homocysteine + Anhydrorhodovibrin + H+ | cytosol | - | WP_000428762.1 or IKQ_RS07280 | -
S-adenosyl-L-methionine:demethylspheroidene O-methyltransferase | S-Adenosyl-L-methionine + Demethylspheroidene <-> S-Adenosyl-L-homocysteine + H+ + Spheroidene | cytosol | - | IKQ_RS07280 or WP_000428762.1 | -
S-adenosyl-L-methionine:demethylspheroidene O-methyltransferase | 3,4-Dihydrorhodovibrin + S-Adenosyl-L-methionine <-> S-Adenosyl-L-homocysteine + H+ + 3,4,3,4-Tetrahydrospirilloxanthin | cytosol | - | WP_000428762.1 or IKQ_RS07280 | -
S-adenosyl-L-methionine:demethylspheroidene O-methyltransferase | S-Adenosyl-L-methionine + Rhodopin <-> 3,4-Dihydroanhydrorhodovibrin + S-Adenosyl-L-homocysteine + H+ | cytosol | - | IKQ_RS07280 or WP_000428762.1 | -
S-Adenosyl-L-methionine: Floramultine O-methyltransferase | S-Adenosyl-L-methionine + Floramultine <-> S-Adenosyl-L-homocysteine + H+ + Kreysigine | cytosol | - | IKQ_RS07280 or WP_000428762.1 | -
S-Adenosyl-L-methionine: 2-Hexaprenyl-6-methoxy-1,4-benzoquinone methyltransferase | 2-Hexaprenyl-6-methoxy-1,4-benzoquinone + S-Adenosyl-L-methionine <-> 2-Hexaprenyl-3-methyl-6-methoxy-1,4-benzoquinone + S-Adenosyl-L-homocysteine + H+ | cytosol | - | WP_000428762.1 or IKQ_RS07280 | -
S-Adenosyl-L-methionine: 2-Hexaprenyl-6-hydroxyphenol methyltransferase | 2-Hexaprenyl-6-hydroxyphenol + S-Adenosyl-L-methionine <-> 2-Hexaprenyl-6-methoxyphenol + S-Adenosyl-L-homocysteine + H+ | cytosol | - | IKQ_RS07280 or WP_000428762.1 | -
S-Adenosyl-L-methionine:Isoandrocymbine O-methyltransferase | S-Adenosyl-L-methionine + Isoandrocymbine <-> S-Adenosyl-L-homocysteine + H+ + O-Methylandrocymbine | cytosol | - | WP_000428762.1 or IKQ_RS07280 | -
S-adenosyl-L-methionine:juvenile hormone III acid O-methyltransferase | S-Adenosyl-L-methionine + Juvenile hormone III acid <-> S-Adenosyl-L-homocysteine + Juvenile hormone III | cytosol | - | IKQ_RS07280 or WP_000428762.1 | -
S-adenosyl-L-methionine:2-methyl-6-phytyl-1,4-benzoquinol C3-methyltransferase | 2-Methyl-6-phytylquinol + S-Adenosyl-L-methionine <-> 2,3-Dimethyl-5-phytylquinol + S-Adenosyl-L-homocysteine + H+ | cytosol | - | WP_000428762.1 or IKQ_RS07280 | -
S-adenosyl-L-methionine:16-methoxy-2,3-dihydro-3-hydroxytabersonine N-methyltransferase | 16-Methoxy-2,3-dihydro-3-hydroxytabersonine + S-Adenosyl-L-methionine <-> S-Adenosyl-L-homocysteine + Deacetoxyvindoline + H+ | cytosol | - | IKQ_RS08925 or WP_000853120.1 | -
S-Adenosyl-L-methionine:norephedrine N-methyltransferase | S-Adenosyl-L-methionine + Norephedrine <-> S-Adenosyl-L-homocysteine + Ephedrine + H+ | cytosol | - | WP_000428762.1 or IKQ_RS07280 | -
S-adenosyl-L-methionine:nogalonic-acid O-methyltransferase | S-Adenosyl-L-methionine + Nogalonic acid <-> S-Adenosyl-L-homocysteine + Nogalonic acid methyl ester | cytosol | - | WP_000428762.1 or IKQ_RS07280 | -
S-Adenosyl-L-methionine:5,7,4-trihydroxyflavone 4-O-methyltransferase | S-Adenosyl-L-methionine + Apigenin <-> Acacetin + S-Adenosyl-L-homocysteine + H+ | cytosol | - | IKQ_RS18075 or WP_016129986.1 | -
UDP-glucose:1,2-diacyl-3-O-(alpha-D-glucopyranosyl)-sn-glycerol (1->2) glucosyltransferase | 1,2-Diacyl-3-O-(alpha-D-glucopyranosyl)-sn-glycerol + UDPglucose <-> 1,2-Diacyl-3-O-(alpha-D-glucopyranosyl(1->2)-O-alpha-D- glucopyranosyl)sn-glycerol + H+ + UDP | cytosol | - | WP_016129203.1 | -
2,7-dihydroxy-4-methoxyisoflavanone hydro-lyase | 2,7-Dihydroxy-4-methoxyisoflavanone <-> Formononetin + H2O | cytosol | - | WP_000811328.1 | -
Deoxylimonate A-ring-lactonohydrolase | Deoxylimonate + H2O <-> Deoxylimononic acid D-ring-lactone + H+ | cytosol | - | IKQ_RS25015 or IKQ_RS10250 | -
Gamma-Coniceine reductase | gamma-Coniceine + NADPH <-> Coniine + NADP+ | cytosol | - | WP_000259543.1 | -
hydroxycinnamoyl-CoA:anthocyanidin 3,5-diglucoside 5-O-glucoside-6-O-hydroxycinnamoyltransferase | Caffeoyl-CoA + Pelargonidin 3,5-di-beta-D-glucoside <-> CoA + H+ + Pelargonidin 3-glucoside 5-caffeoylglucoside | cytosol | - | IKQ_RS30765 | -
hydroxycinnamoyl-CoA:anthocyanidin 3,5-diglucoside 5-O-glucoside-6-O-hydroxycinnamoyltransferase | Caffeoyl-CoA + Delphinidin 3,5-diglucoside <-> CoA + Delphinidin 3-glucoside 5-caffoyl-glucoside + H+ | cytosol | - | IKQ_RS30765 | -
hydroxycinnamoyl-CoA:anthocyanidin 3,5-diglucoside 5-O-glucoside-6-O-hydroxycinnamoyltransferase | 4-coumaroyl-CoA(4-) + Pelargonidin 3,5-di-beta-D-glucoside <-> Pelargonidin 3-O-beta-D-glucoside 5-O-(6-coumaroyl-beta-D-glucoside) + CoA | cytosol | - | IKQ_RS30765 | -
hydroxycinnamoyl-CoA:anthocyanidin 3,5-diglucoside 5-O-glucoside-6-O-hydroxycinnamoyltransferase | 4-coumaroyl-CoA(4-) + Delphinidin 3,5-diglucoside <-> Delphinidin 3-O-beta-D-glucoside 5-O-(6-coumaroyl-beta-D-glucoside) + CoA | cytosol | - | IKQ_RS30765 | -
hydroxycinnamoyl-CoA:anthocyanidin 3,5-diglucoside 5-O-glucoside-6-O-hydroxycinnamoyltransferase | Caffeoyl-CoA + Cyanin <-> Cyanidin 3-glucoside 5-caffeoylglucoside + CoA + H+ | cytosol | - | IKQ_RS30765 | -
hydroxycinnamoyl-CoA:anthocyanidin 3,5-diglucoside 5-O-glucoside-6-O-hydroxycinnamoyltransferase | 4-coumaroyl-CoA(4-) + Cyanin <-> Cyanidin 3-O-beta-D-glucoside 5-O-(6-coumaroyl-beta-D-glucoside) + CoA | cytosol | - | IKQ_RS30765 | -
2-hydroxy-2,3-dihydrogenistein hydro-lyase (genistein-forming) | 2-Hydroxy-2,3-dihydrogenistein <-> Genistein + H2O | cytosol | - | WP_000811328.1 | -
Kievitone-hydrate hydro-lyase | Kievitone hydrate <-> H2O + Kievitone | cytosol | - | IKQ_RS19030 | -
4-Methylumbelliferyl-acetate acylhydrolase | 4-Methylumbelliferyl acetate + H2O <-> Acetate + H+ + Hymecromone | cytosol | - | WP_016128948.1 | -
(R)-mandelate:NAD+ 2-oxidoreductase | NAD+ + (R)-Mandelate <-> Benzoylformate + H+ + NADH | cytosol | - | WP_000414857.1 or IKQ_RS20045 or IKQ_RS13320 or WP_000591695.1 | -
(R)-(+)-Citronellal:NAD+ Oxidoreductase | H2O + NAD+ + (R)-(+)-Citronellal <-> Citronellate + 2 H+ + NADH | cytosol | - | WP_000591695.1 or WP_000414857.1 or IKQ_RS20045 or IKQ_RS13320 | -
(S)-(-)-Citronellal:NAD+ Oxidoreductase | H2O + NAD+ + (S)-3,7-Dimethyloct-6-enal <-> Citronellate + 2 H+ + NADH | cytosol | - | WP_000591695.1 or WP_000414857.1 or IKQ_RS13320 or IKQ_RS20045 | -
2,7,4-trihydroxyisoflavanone hydro-lyase (daidzein-forming) | 2,7,4-Trihydroxyisoflavanone <-> Daidzein + H2O | cytosol | - | WP_000811328.1 | -
violaxanthin-neoxanthin isomerase (epoxide-opening) | Violaxanthin <-> Neoxanthin | cytosol | - | WP_001099565.1 or WP_000745510.1 or WP_000134943.1 or IKQ_RS14315 or WP_016129087.1 or WP_001166449.1 or WP_000721023.1 or IKQ_RS13605 or IKQ_RS19675 | -
violaxanthin-neoxanthin isomerase (epoxide-opening) | 9-cis-Neoxanthin <-> 9-cis-Violaxanthin | cytosol | - | IKQ_RS19675 or IKQ_RS13605 or WP_000721023.1 or WP_001166449.1 or WP_000134943.1 or WP_000745510.1 or WP_001099565.1 or WP_016129087.1 or IKQ_RS14315 | -

Genes: WP_000428762.1, IKQ_RS07280, IKQ_RS12080, WP_016129294.1, WP_016129203.1, WP_000811328.1, IKQ_RS25015, IKQ_RS10250, WP_000259543.1, IKQ_RS30765, IKQ_RS19030, WP_016128948.1, IKQ_RS08925, WP_000853120.1, WP_000414857.1, IKQ_RS20045, IKQ_RS13320, WP_000591695.1, IKQ_RS18075, WP_016129986.1, WP_001099565.1, WP_000745510.1, WP_000134943.1, IKQ_RS14315, WP_016129087.1, WP_001166449.1, WP_000721023.1, IKQ_RS13605, IKQ_RS19675